GCF_020709275.1 (pascalaldo/bigg_models_data): Carbohydrates and related molecules
Organism: an organism or community that the file does not name
9 reactions and 7 genes.
The model file names no subsystems; reactions are grouped by the subsystem or pathway that their identifiers have in BiGG, VMH, KEGG or MetaCyc, so a group may be only a fragment of its pathway.

1. Arabinose reductase, EC 1.1.1.2, 1.1.1.21
   L-Arabinose + H+ + Nicotinamide adenine dinucleotide phosphate - reduced <=> L Arabinitol + Nicotinamide adenine dinucleotide phosphate  (cytosol)
   Genes: CLOINNGCF_020709275_10985

2. Beta glucosidase  cellobiose, EC 3.2.1.21, 3.2.1.74
   Cellobiose + H2O => 2 D-Glucose  (extracellular space)
   Genes: CLOINNGCF_020709275_00265 or CLOINNGCF_020709275_14155

3. Beta glucosidase  methyl alpha D glucoside, EC 3.2.1.21
   H2O + Alpha Methyl D glucoside => D-Glucose + Methanol  (extracellular space)
   Genes: CLOINNGCF_020709275_00265

4. Beta glucosidase, EC 3.2.1.21
   H2O + Beta Methylglucoside => D-Glucose + Methanol  (extracellular space)
   Genes: CLOINNGCF_020709275_00265

5. Glyoxalate carboligase, EC 4.1.1.47
   2 Glyoxylate + H+ => 2 Hydroxy 3 oxopropanoate + CO2  (cytosol)

6. 2 hydroxy 3 oxopropionate reductase  NAD, EC 1.1.1.60
   (R)-Glycerate + Nicotinamide adenine dinucleotide <=> 2 Hydroxy 3 oxopropanoate + H+ + Nicotinamide adenine dinucleotide - reduced  (cytosol)
   Genes: CLOINNGCF_020709275_10225

7. Inositol catabolic reactions  lumped
   2-Inosose + ATP => ADP + Dihydroxyacetone phosphate + 2 H+ + Malonate semialdehyde  (cytosol)
   Genes: CLOINNGCF_020709275_00360

8. B phosphoglucomutase, EC 5.4.2.6
   Beta D glucose 6 phosphate <=> Beta D Glucose 1 phosphate  (cytosol)
   Genes: CLOINNGCF_020709275_00230

9. Salicin 6 phosphate glucohydrolase, EC 3.2.1.86
   H2O + Salicin 6-phosphate => 2 Hydroxymethyl phenol + D-Glucose 6-phosphate  (cytosol)
   Genes: CLOINNGCF_020709275_00265 or CLOINNGCF_020709275_11860 or (CLOINNGCF_020709275_00265 and CLOINNGCF_020709275_11860)

Genes: CLOINNGCF_020709275_10985, CLOINNGCF_020709275_00265, CLOINNGCF_020709275_14155, CLOINNGCF_020709275_10225, CLOINNGCF_020709275_00360, CLOINNGCF_020709275_00230, CLOINNGCF_020709275_11860